Organism: Escherichia coli K-12 MG1655
Source: ECMDB

## Reactions of these enzymes among the pathway's metabolites
1. Dihydroxyacetone phosphate + Hydrogen Ion + NADPH => NADP + Glycerol 3-phosphate; enzyme: Glycerol-3-phosphate dehydrogenase [NAD(P)+] (gpsA)
2. DG(19:1(9Z)/18:1(9Z)/0:0) + Hydrogen Ion + Cytidine triphosphate => Pyrophosphate + CDP-DG(19:1(9Z)/18:1(9Z)); enzyme: Phosphatidate cytidylyltransferase (cdsA)
3. CDP-DG(19:1(9Z)/18:1(9Z)) + Glycerol 3-phosphate => Hydrogen Ion + Cytidine monophosphate + PGP(18:1(9Z)/18:1(9Z)); enzyme: CDP-diacylglycerol--glycerol-3-phosphate 3-phosphatidyltransferase (pgsA)
4. CDP-DG(19:1(9Z)/18:1(9Z)) + Glycerol 3-phosphate => PGP(16:0/16:0) + Cytidine monophosphate + Hydrogen Ion; enzyme: CDP-diacylglycerol--glycerol-3-phosphate 3-phosphatidyltransferase (pgsA)
5. CDP-DG(19:1(9Z)/18:1(9Z)) + L-Serine => PS(17:0/16:0) + Cytidine monophosphate + Hydrogen Ion; enzyme: CDP-diacylglycerol--serine O-phosphatidyltransferase (pssA)

## Proteins
1-acyl-sn-glycerol-3-phosphate acyltransferase (plsC, b3018, P26647); Acyl carrier protein (acpP, b1094, P0A6A8); CDP-diacylglycerol--glycerol-3-phosphate 3-phosphatidyltransferase (pgsA, b1912, P0ABF8); CDP-diacylglycerol--serine O-phosphatidyltransferase (pssA, b2585, P23830); Cardiolipin synthase C (clsC, b1046, P75919); Glycerol-3-phosphate acyltransferase (plsB, b4041, P0A7A7); Glycerol-3-phosphate dehydrogenase [NAD(P)+] (gpsA, b3608, P0A6S7); Phosphatidate cytidylyltransferase (cdsA, b0175, P0ABG1); Phosphatidylglycerophosphatase A (pgpA, b0418, P18200); Phosphatidylglycerophosphatase B (pgpB, b1278, P0A924); Phosphatidylserine decarboxylase proenzyme (psd, b4160, P0A8K1)

## Metabolites
CDP-DG(19:1(9Z)/18:1(9Z)); CL(15:0cyclo/17:0cycw7c/17:0cycw7c/15:0cyclo); Carbon dioxide; Coenzyme A; Cytidine monophosphate; Cytidine triphosphate; DG(19:1(9Z)/18:1(9Z)/0:0); Dihydroxyacetone phosphate; Ethanolamine; Glycerol 3-phosphate; Hydrogen ion; L-Serine; LPA(18:1(9Z)/0:0); NADP; NADPH; Octadecenoyl-CoA (N-C18:1CoA); PE(15:0/17:0cycw7c); PG(15:0/17:0cycw7c); PGP(16:0/16:0); PGP(18:1(9Z)/18:1(9Z)); PS(17:0/16:0); PS(19:iso/18:1(9Z)); Phosphate; Pyrophosphate; Stearoyl-CoA; Water

Pathway: phospholipid biosynthesis CL(15:0cyclo/17:0cycw7c/17:0cycw7c/15:0cyclo) (PW001150)